Pathway: Chloroalkane and chloroalkene degradation - Rhizobium sp. S41
KEGG pathway rhv00625
Organism: Rhizobium sp. S41 (Prokaryotes > Bacteria > Alphaproteobacteria > Rhizobium)
Derived from the reference map by orthology, which does not show that the pathway is active here.
Class: Metabolism > Xenobiotics biodegradation and metabolism

Reactions
* Formaldehyde => Formate. Formaldehyde + NAD+ + H2O <=> Formate + NADH + H+ (R00604, EC 1.2.1.46). Catalysed by glutathione-independent formaldehyde dehydrogenase: BA939_02520.
* Chloroacetaldehyde => Chloroacetic acid. Chloroacetaldehyde + NAD+ + H2O <=> Chloroacetic acid + NADH + H+ (R05286, EC 1.2.1.3). Catalysed by aldehyde dehydrogenase (NAD+): BA939_16815, BA939_19060.
* trans-3-Chloro-2-propene-1-ol => trans-3-Chloroallyl aldehyde. trans-3-Chloro-2-propene-1-ol + NAD+ <=> trans-3-Chloroallyl aldehyde + NADH + H+ (R05233, EC 1.1.1.1). Catalysed by S-(hydroxymethyl)glutathione dehydrogenase / alcohol dehydrogenase: BA939_02975; alcohol dehydrogenase, propanol-preferring: BA939_05195, BA939_12060.
* trans-3-Chloroallyl aldehyde => trans-3-Chloroacrylic acid. trans-3-Chloroallyl aldehyde + H2O <=> trans-3-Chloroacrylic acid + 2 H+ (R05237, EC 1.2.1.3). Catalysed by aldehyde dehydrogenase (NAD+): BA939_16815, BA939_19060.
* cis-3-Chloro-2-propene-1-ol => cis-3-Chloroallyl aldehyde. cis-3-Chloro-2-propene-1-ol + NAD+ <=> cis-3-Chloroallyl aldehyde + NADH + H+ (R05234, EC 1.1.1.1). Catalysed by S-(hydroxymethyl)glutathione dehydrogenase / alcohol dehydrogenase: BA939_02975; alcohol dehydrogenase, propanol-preferring: BA939_05195, BA939_12060.
* cis-3-Chloroallyl aldehyde => cis-3-Chloroacrylic acid. cis-3-Chloroallyl aldehyde + H2O <=> cis-3-Chloroacrylic acid + 2 H+ (R05238, EC 1.2.1.3). Catalysed by aldehyde dehydrogenase (NAD+): BA939_16815, BA939_19060.
